One subsystem of eciML1515-basic (HanhanXioyoge/ECOMAP), a genome-scale metabolic model of Escherichia coli str. K-12 substr. MG1655: 122 reactions and 86 genes.
The model file names no subsystems; reactions are grouped by the subsystem or pathway that their identifiers have in BiGG, VMH, KEGG or MetaCyc, so a group may be only a fragment of its pathway.

- Silver [cytosol] + H+ [extracellular space] + 2.36681 prot_pool [cytosol] => Silver [extracellular space] + H+ [cytosol]. Silver transport out via proton antiport, encoded by cusC and cusB and cusF and cusA.
- Acetyl-CoA + Aminomethylphosphonate + 1.00719 prot_pool => 2-N-acetamidomethylphosphonate + CoA in the cytosol. Aminoalkylphosphonate N-acetyltransferase, encoded by phnO.
- 2 Aerobactin + FADH2 => 2 Aerobactin minus Fe3 + FAD + 2 Fe2+ + 2 H+ in the cytosol. Aerobactin reductase, no gene assigned.
- Aerobactin minus Fe3 [cytosol] + H+ [periplasm] => Aerobactin minus Fe3 [periplasm] + H+ [cytosol]. Aerobactin secretion (to periplasm), no gene assigned.
- Fe2+ [cytosol] + H+ [periplasm] + 0.351784 prot_pool [cytosol] => Fe2+ [periplasm] + H+ [cytosol]. Iron (Fe+2) transport out via proton antiport (periplasm), encoded by fieF.
- ATP [cytosol] + Fe2+ [periplasm] + H2O [cytosol] + 5.28061 prot_pool [cytosol] => ADP [cytosol] + Fe2+ [cytosol] + H+ [cytosol] + Phosphate [cytosol]. Iron (II) transport via ABC system (periplasm), encoded by feoB.
- Fe2+ [periplasm] + H+ [periplasm] + 0.472158 prot_pool [cytosol] => Fe2+ [cytosol] + H+ [cytosol]. Iron (II) transport in via proton symport (periplasm), encoded by mntH.
- Fe2+ [periplasm] + 0.282959 prot_pool [cytosol] => Fe2+ [cytosol]. Iron (+2) transport in via permease (no H+), encoded by zupT.
- 4 Fe2+ [periplasm] + 4 H+ [periplasm] + O2 [periplasm] + 0.325158 prot_pool [cytosol] => 4 Iron (Fe3+) [periplasm] + 2 H2O [periplasm]. Ferroxidase (EC 1.16.3.1), encoded by cueO or bfr.
- ATP [cytosol] + Iron (Fe3+) [periplasm] + H2O [cytosol] => ADP [cytosol] + Iron (Fe3+) [cytosol] + H+ [cytosol] + Phosphate [cytosol]. Iron (III) transport via ABC system (periplasm to cytoplasm) (EC 3.6.3.30), no gene assigned.
- 2 Aerobactin + Reduced => 2 Aerobactin minus Fe3 + 2 Fe2+ + FMN + 2 H+ in the cytosol. Aerobactin reductase, no gene assigned.
- 2 Aerobactin + Reduced riboflavin => 2 Aerobactin minus Fe3 + 2 Fe2+ + 2 H+ + Riboflavin in the cytosol. Aerobactin reductase, no gene assigned.
- Aerobactin minus Fe3 + Iron (Fe3+) => Aerobactin in the extracellular space. Aerobactin Fe-loading reaction (spontaneous), no gene assigned.
- 2 Chloride [periplasm] + H+ [cytosol] + 0.537917 prot_pool [cytosol] => 2 Chloride [cytosol] + H+ [periplasm]. Chloride transport out via proton antiport (2:1) (periplasm), encoded by clcA.
- Chloride [periplasm] => Chloride [cytosol]. Chloride ion transport in via diffusion (periplasm), encoded by clcB.
- 2 Coprogen + FADH2 => 2 Coprogen unloaded (no Fe(III)) + FAD + 2 Fe2+ + 2 H+ in the cytosol. Coprogen(Fe(III)) reductase, no gene assigned.
- Coprogen unloaded (no Fe(III)) [cytosol] + H+ [periplasm] => Coprogen unloaded (no Fe(III)) [periplasm] + H+ [cytosol]. Coprogen unloaded secretion, no gene assigned.
- Coprogen unloaded (no Fe(III)) [periplasm] + H+ [periplasm] => Coprogen unloaded (no Fe(III)) [extracellular space] + H+ [cytosol]. Coprogen unloaded secretion (extracellular), no gene assigned.
- Coprogen unloaded (no Fe(III)) + Iron (Fe3+) => Coprogen in the extracellular space. Coprogen Fe-loading reaction (spontaneaous), no gene assigned.
- 2 Coprogen + Reduced => 2 Coprogen unloaded (no Fe(III)) + 2 Fe2+ + FMN + 2 H+ in the cytosol. Coprogen(Fe(III)) reductase, no gene assigned.
- 2 Coprogen + Reduced riboflavin => 2 Coprogen unloaded (no Fe(III)) + 2 Fe2+ + 2 H+ + Riboflavin in the cytosol. Coprogen(Fe(III)) reductase, no gene assigned.
- ATP [cytosol] + Cu+ [cytosol] + H2O [cytosol] + 0.0638626 prot_pool [cytosol] => ADP [cytosol] + Cu+ [periplasm] + H+ [cytosol] + Phosphate [cytosol]. Copper (Cu +1) ABC transporter (periplasm) (EC 3.6.3.54), encoded by copA.
- 4 Cu+ [periplasm] + 4 H+ [periplasm] + O2 [periplasm] + 0.00340504 prot_pool [cytosol] => 4 Copper [periplasm] + 2 H2O [periplasm]. Cuprous Oxidase (Cu+1) (EC 1.16.3), encoded by cueO.
- Copper [periplasm] + 0.282959 prot_pool [cytosol] => Copper [cytosol]. Copper transport in via permease (no H+), encoded by zupT.
- ATP [cytosol] + Copper [cytosol] + H2O [cytosol] + 2.55595 prot_pool [cytosol] => ADP [cytosol] + Copper [periplasm] + H+ [cytosol] + Phosphate [cytosol]. Copper (Cu+2) ABC transporter (periplasm) (EC 3.6.3.4), encoded by zntA.
- Hydrogen cyanide [periplasm] + Thiosulfate [periplasm] + 0.0122596 prot_pool [cytosol] => H+ [periplasm] + Sulfite [periplasm] + Thiocyanate [periplasm]. Cyanide sulfurtransferase (periplasmic) (EC 2.8.1.1), encoded by pspE.
- ATP [cytosol] + 2-3-dihydroxybenzoylserine trimer-Fe-III [periplasm] + H2O [cytosol] + 0.0125488 prot_pool [cytosol] => ADP [cytosol] + 2-3-dihydroxybenzoylserine trimer-Fe-III [cytosol] + H+ [cytosol] + Phosphate [cytosol]. 23dhbsz3 Fe III transport via ABC system periplasm, encoded by fepC and fepG and fepD and fepB.
- 2 2-3-dihydroxybenzoylserine trimer-Fe-III + NADPH + 674.834 prot_pool => 2 2-3-dihydroxybenzoylserine trimer + 2 Fe2+ + 3 H+ + NADP+ in the cytosol. Fe(III)-(2,3-dihydroxybenzoylserine)3 reductase via NADPH, encoded by nfeF.
- Reduced + Isethionic acid + O2 + 53.9225 prot_pool => FMN + Glycolaldehyde + H2O + H+ + Sulfite in the cytosol. FMNH2-dependent monooxygenase (EC 1.14.14.5), encoded by ssuD.
- Reduced + Methanesulfonate + O2 + 53.9225 prot_pool => Formaldehyde + FMN + H2O + H+ + Sulfite in the cytosol. FMNH2-dependent monooxygenase (methanesulfonate) (EC 1.14.14.34, 1.14.14.5), encoded by ssuD.
- Ethanesulfonate + Reduced + O2 + 53.9225 prot_pool => Acetaldehyde + FMN + H2O + H+ + Sulfite in the cytosol. FMNH2-dependent monooxygenase (ethanesulfonate), encoded by ssuD.
- Butanesulfonate + Reduced + O2 + 53.9225 prot_pool => Butanal + FMN + H2O + H+ + Sulfite in the cytosol. FMNH2-dependent monooxygenase (butanesulfonate) (EC 1.14.14.5), encoded by ssuD.
- Reduced + O2 + Sulfoacetate + 53.9225 prot_pool => FMN + Glyoxylate + H2O + H+ + Sulfite in the cytosol. FMNH2-dependent monooxygenase (sulfoacetate), encoded by ssuD.
- 2 Fe(III)dicitrate + NADPH + 674.834 prot_pool => 4 Citrate + 2 Fe2+ + H+ + NADP+ in the cytosol. Ferric-dicitrate reductase via nadph, encoded by nfeF.
- ATP [cytosol] + Fe(III)dicitrate [periplasm] + H2O [cytosol] + 0.991463 prot_pool [cytosol] => ADP [cytosol] + 2 Citrate [cytosol] + Iron (Fe3+) [cytosol] + H+ [cytosol] + Phosphate [cytosol]. Iron transport from ferric-dicitrate via ABC system (periplasm), encoded by fecE and fecD and fecC and fecB.
- 2 Citrate + Iron (Fe3+) => Fe(III)dicitrate in the extracellular space. Dicitrate Fe(III) binding (spontaneous), no gene assigned.
- ATP [cytosol] + Fe(III)hydroxamate [periplasm] + H2O [cytosol] + 9.89017 prot_pool [cytosol] => ADP [cytosol] + Fe(III)hydroxamate [cytosol] + H+ [cytosol] + Phosphate [cytosol]. Ferric-dicitrate transport via ABC system (periplasm), encoded by fhuC and fhuD and fhuB.
- FADH2 + 2 Fe(III)hydroxamate => FAD + 2 Fe2+ + 2 Fe(III)hydoxamate, unloaded + 2 H+ in the cytosol. Fe(III)hydroxamate reductase, no gene assigned.
- Fe(III)hydoxamate, unloaded [cytosol] + H+ [periplasm] => Fe(III)hydoxamate, unloaded [periplasm] + H+ [cytosol]. Fe(III)hydroxamate unloaded secretion, no gene assigned.
- Fe(III)hydoxamate, unloaded [periplasm] + H+ [periplasm] => Fe(III)hydoxamate, unloaded [extracellular space] + H+ [cytosol]. Fe(III)hydroxamate unloaded secretion (extracellular), no gene assigned.
- Iron (Fe3+) + Fe(III)hydoxamate, unloaded => Fe(III)hydroxamate in the extracellular space. Fe(III) hydroxamate Fe-loading reaction (spontaneaous), no gene assigned.
- 2 Fe(III)hydroxamate + Reduced => 2 Fe2+ + 2 Fe(III)hydoxamate, unloaded + FMN + 2 H+ in the cytosol. Fe(III)hydroxamate reductase, no gene assigned.
- 2 Fe(III)hydroxamate + Reduced riboflavin => 2 Fe2+ + 2 Fe(III)hydoxamate, unloaded + 2 H+ + Riboflavin in the cytosol. Fe(III)hydroxamate reductase, no gene assigned.
- ATP [cytosol] + Ferrichrome [periplasm] + H2O [cytosol] + 3.50028 prot_pool [cytosol] => ADP [cytosol] + Ferrichrome [cytosol] + H+ [cytosol] + Phosphate [cytosol]. Ferrichrome transport via ABC system (periplasm) (EC 3.6.3.34), encoded by fhuB and fhuD and fhuC.
- FADH2 + 2 Ferrichrome => FAD + 2 Fe2+ + 2 Ferrichrome minus + 2 H+ in the cytosol. Ferrichrome reductase, no gene assigned.
- Ferrichrome minus [cytosol] + H+ [periplasm] => Ferrichrome minus [periplasm] + H+ [cytosol]. Ferrichrome (minus Fe) secretion (to periplasm), no gene assigned.
- Ferrichrome minus [periplasm] + H+ [periplasm] => Ferrichrome minus [extracellular space] + H+ [cytosol]. Ferrichrome (minus Fe) secretion (to extracellular), no gene assigned.
- Iron (Fe3+) + Ferrichrome minus => Ferrichrome in the extracellular space. Ferrichrome Fe(III)-loading reaction (spontaneous), no gene assigned.
- 2 Ferrichrome + Reduced => 2 Fe2+ + 2 Ferrichrome minus + FMN + 2 H+ in the cytosol. Ferrichrome reductase, no gene assigned.
- 2 Ferrichrome + Reduced riboflavin => 2 Fe2+ + 2 Ferrichrome minus + 2 H+ + Riboflavin in the cytosol. Ferrichrome reductase, no gene assigned.
- ATP [cytosol] + Fe-enterobactin [periplasm] + H2O [cytosol] + 1.11415 prot_pool [cytosol] => ADP [cytosol] + Fe-enterobactin [cytosol] + H+ [cytosol] + Phosphate [cytosol]. Fe-enterobactin transport via ABC system (periplasm) (EC 3.6.3.34), encoded by fepG and fepB and fepD and fepC.
- Fe-enterobactin + H2O + 0.362479 prot_pool => 2-3-dihydroxybenzoylserine trimer-Fe-III in the cytosol. Enterochelin Esterase (Fe containing), encoded by fes.
- FADH2 + 2 Fe-enterobactin => 2 Enterochelin + FAD + 2 Fe2+ + 2 H+ in the cytosol. Fe-enterobactin reduction (Fe(III)-unloading), no gene assigned.
- Enterochelin + 3 H2O + 0.370459 prot_pool => 3 2,3-dihydroxybenzoylserine + 3 H+ in the cytosol. Enterochelin Esterase (EC 3.1.1), encoded by fes.
- 2 Fe-enterobactin + Reduced => 2 Enterochelin + 2 Fe2+ + FMN + 2 H+ in the cytosol. Fe-enterobactin reduction (Fe(III)-unloading), no gene assigned.
- 2 Fe-enterobactin + Reduced riboflavin => 2 Enterochelin + 2 Fe2+ + 2 H+ + Riboflavin in the cytosol. Fe-enterobactin reduction (Fe(III)-unloading), no gene assigned.
- 2 Fe-enterobactin + NADPH + 674.834 prot_pool => 2 Enterochelin + 2 Fe2+ + H+ + NADP+ in the cytosol. Fe-enterobactin reduction via nadph, encoded by nfeF.
- Enterochelin [periplasm] + H+ [periplasm] + 0.574156 prot_pool [cytosol] => Enterochelin [extracellular space] + H+ [cytosol]. Enterochelin transport (secretion periplasm), encoded by tolC.
- Enterochelin + Iron (Fe3+) => Fe-enterobactin in the extracellular space. Enterobactin Fe(III) binding (spontaneous), no gene assigned.
- ATP [cytosol] + Generic ferrioxamine-Fe-III [periplasm] + H2O [cytosol] + 7.00335 prot_pool [cytosol] => ADP [cytosol] + Generic ferrioxamine-Fe-III [cytosol] + H+ [cytosol] + Phosphate [cytosol]. Ferroxamine transport via ABC system (periplasm), encoded by fhuD and fhuB and fhuC.
- FADH2 + 2 Generic ferrioxamine-Fe-III + 7.50452 prot_pool => FAD + 2 Fe2+ + 2 Ferroxamine minus Fe(3) + 2 H+ in the cytosol. Ferroxamine reductase, encoded by fhuF.
- Ferroxamine minus Fe(3) [cytosol] + H+ [periplasm] => Ferroxamine minus Fe(3) [periplasm] + H+ [cytosol]. Ferroxamine (minus Fe3) secretion (to periplasm), no gene assigned.
- Ferroxamine minus Fe(3) [periplasm] + H+ [periplasm] => Ferroxamine minus Fe(3) [extracellular space] + H+ [cytosol]. Ferroxamine (minus Fe3) secretion (to extracellular), no gene assigned.
- Iron (Fe3+) + Ferroxamine minus Fe(3) => Generic ferrioxamine-Fe-III in the extracellular space. Ferroxamine Fe3-loading reaction (spontaneous), no gene assigned.
- 2 Generic ferrioxamine-Fe-III + Reduced + 7.50452 prot_pool => 2 Fe2+ + 2 Ferroxamine minus Fe(3) + FMN + 2 H+ in the cytosol. Ferroxamine reductase, encoded by fhuF.
- 2 Generic ferrioxamine-Fe-III + Reduced riboflavin + 6.21922 prot_pool => 2 Fe2+ + 2 Ferroxamine minus Fe(3) + 2 H+ + Riboflavin in the cytosol. Ferroxamine reductase, encoded by fhuF.
- Hydrogen sulfide + 2 O2 => 2 H+ + Sulfate in the cytosol. Hydrogen sulfide oxidation, no gene assigned.
- ATP [cytosol] + H2O [cytosol] + Mercury charged 2 [cytosol] + 27.1415 prot_pool [cytosol] => ADP [cytosol] + H+ [cytosol] + Mercury charged 2 [periplasm] + Phosphate [cytosol]. Mercury (Hg+2) ABC transporter (periplasm), encoded by zntA.
- H+ [periplasm] + Mercury charged 2 [cytosol] + 0.351784 prot_pool [cytosol] => H+ [cytosol] + Mercury charged 2 [periplasm]. Mercury (Hg+2) transport out via proton antiport (periplasm), encoded by fieF.
- ATP [cytosol] + H2O [cytosol] + Molybdate [periplasm] + 0.533399 prot_pool [cytosol] => ADP [cytosol] + H+ [cytosol] + Molybdate [cytosol] + Phosphate [cytosol]. Molybdate transport via ABC system (periplasm) (EC 3.6.3.29), encoded by (modB and modC and modA) or (cysA and cysW and cysU and sbp) or (cysP and cysA and cysW and cysU).
- Nitrous oxide [periplasm] <=> Nitrous oxide [cytosol]. Nitrious oxide transport (diffusion), no gene assigned.
- 3 H+ [periplasm] + 2 Sodium [cytosol] + 0.606068 prot_pool [cytosol] => 3 H+ [cytosol] + 2 Sodium [periplasm]. Sodium proton antiporter (H:NA is 1.5) (periplasm), encoded by nhaB.
- 2 H+ [periplasm] + Sodium [cytosol] + 0.441838 prot_pool [cytosol] => 2 H+ [cytosol] + Sodium [periplasm]. Sodium proton antiporter (H:NA is 2) (periplasm), encoded by nhaA.
- H+ [periplasm] + Sodium [cytosol] + 0.418462 prot_pool [cytosol] => H+ [cytosol] + Sodium [periplasm]. Sodium transport out via proton antiport (cytoplasm to periplasm), encoded by mdfA or chaA.
- Ammonium [periplasm] + 0.475588 prot_pool [cytosol] => Ammonium [cytosol]. Ammonia reversible transport (periplasm), encoded by amtB.
- Ammonium [cytosol] + 0.475588 prot_pool [cytosol] => Ammonium [periplasm]. Ammonia reversible transport (periplasm) (reversible), encoded by amtB.
- Nitric oxide [periplasm] <=> Nitric oxide [cytosol]. NO transport (diffusion), no gene assigned.
- O2 [periplasm] <=> O2 [cytosol]. O2 transport via diffusion (periplasm), no gene assigned.
- H+ [periplasm] + Phosphate [periplasm] + 0.570395 prot_pool [cytosol] => H+ [cytosol] + Phosphate [cytosol]. Phosphate reversible transport via symport (periplasm), encoded by pitA or pitB.
- Phosphate [cytosol] => Phosphate [periplasm]. Phosphate export via facillated diffusion (periplasm), encoded by yjbB.
- ATP [cytosol] + H2O [cytosol] + Phosphate [periplasm] + 2.01523 prot_pool [cytosol] => ADP [cytosol] + H+ [cytosol] + 2 Phosphate [cytosol]. Phosphate transport via ABC system (uptake, periplasm) (EC 3.6.3.27), encoded by pstB and pstC and pstS and pstA.
- ATP [cytosol] + H2O [cytosol] + Selenate [periplasm] + 2.56772 prot_pool [cytosol] => ADP [cytosol] + H+ [cytosol] + Phosphate [cytosol] + Selenate [cytosol]. Selenatenate transport via ABC system (periplasm), encoded by (cysW and cysA and cysP and cysU) or (cysW and cysA and sbp and cysU).
- Menaquinol 8 + Selenate + 2.37215 prot_pool => H2O + Menaquinone 8 + Selenite in the cytosol. Selenate reductase, encoded by ynfG and ynfH and ynfF and ynfE.
- 4 Reduced glutathione + 2 H+ + Selenite => Selenodiglutathione + Oxidized glutathione + 3 H2O in the cytosol. Selenate glutathione reductase, no gene assigned.
- Selenodiglutathione + H+ + NADPH => Glutathiolselenolate + Reduced glutathione + NADP+ in the cytosol. Selenate glutathione reductase II, no gene assigned.
- Glutathiolselenolate + NADPH => Reduced glutathione + NADP+ + Selenide in the cytosol. Selenate glutathione reductase III, no gene assigned.
- Arsenate + 2 Reduced glutathione + 0.0201579 prot_pool => Arsenite + Oxidized glutathione + H2O in the cytosol. Arsenate reductase (EC 1.20.4.1), encoded by grxB and arsC.
- ATP [cytosol] + H2O [cytosol] + Selenite [periplasm] + 0.986048 prot_pool [cytosol] => ADP [cytosol] + H+ [cytosol] + Phosphate [cytosol] + Selenite [cytosol]. Selenite ABC transporter (periplasm), encoded by (cysW and cysA and cysP and cysU) or (cysW and cysA and sbp and cysU).
- Sulfur dioxide [periplasm] <=> Sulfur dioxide [cytosol]. SO2 transport via diffusion (periplasm), no gene assigned.
- H+ [periplasm] + Sulfate [periplasm] + 0.313088 prot_pool [cytosol] => H+ [cytosol] + Sulfate [cytosol]. Sulfate transport in via proton symport (periplasm to cytoplasm), encoded by cysZ.
- ATP [cytosol] + H2O [cytosol] + Sulfate [periplasm] + 2.58445 prot_pool [cytosol] => ADP [cytosol] + H+ [cytosol] + Phosphate [cytosol] + Sulfate [cytosol]. Sulfate transport via ABC system (periplasm) (EC 3.6.3.25), encoded by (cysW and cysU and cysA and cysP) or (modB and modC and modA) or (cysA and cysW and cysU and sbp).
- ATP [cytosol] + H2O [cytosol] + Thiosulfate [periplasm] + 3.38091 prot_pool [cytosol] => ADP [cytosol] + H+ [cytosol] + Phosphate [cytosol] + Thiosulfate [cytosol]. Thiosulfate transport via ABC system (periplasm) (EC 3.6.3.25), encoded by (cysW and cysA and cysU and sbp) or (cysA and cysP and cysU and cysW).
- ATP [cytosol] + H2O [cytosol] + Tungstate [periplasm] + 0.775019 prot_pool [cytosol] => ADP [cytosol] + H+ [cytosol] + Phosphate [cytosol] + Tungstate [cytosol]. Tungstate transport via ABC system (periplasm) (EC 3.6.3.55), encoded by modB and modC and modA.
- Calcium [cytosol] + H+ [periplasm] + 0.418462 prot_pool [cytosol] => Calcium [periplasm] + H+ [cytosol]. Calcium (Ca+2) transport out via proton antiport (periplasm), encoded by chaA.
- Calcium [periplasm] + Sodium [cytosol] + 0.371165 prot_pool [cytosol] => Calcium [cytosol] + Sodium [periplasm]. Calcium / sodium antiporter (1:1) (reversible), encoded by yrbG.
- Calcium [cytosol] + Sodium [periplasm] + 0.371165 prot_pool [cytosol] => Calcium [periplasm] + Sodium [cytosol]. Calcium / sodium antiporter (1:1), encoded by yrbG.
- ATP [cytosol] + Cadmium [cytosol] + H2O [cytosol] + 0.746991 prot_pool [cytosol] => ADP [cytosol] + Cadmium [periplasm] + H+ [cytosol] + Phosphate [cytosol]. Cadmium (Cd+2) ABC transporter (periplasm) (EC 3.6.3.46, 3.6.3.3), encoded by zntA.
- Cadmium [periplasm] + 0.282959 prot_pool [cytosol] => Cadmium [cytosol]. Cadmium (+2) transport in via permease (no H+), encoded by zupT.
- Cadmium [cytosol] + H+ [periplasm] + 0.351784 prot_pool [cytosol] => Cadmium [periplasm] + H+ [cytosol]. Cadmium (Cd+2) transport out via proton antiport (periplasm), encoded by fieF or zitB.
- ATP [cytosol] + Co2+ [cytosol] + H2O [cytosol] + 10353.4 prot_pool [cytosol] => ADP [cytosol] + Co2+ [periplasm] + H+ [cytosol] + Phosphate [cytosol]. Cobalt (Co+2) ABC transporter (periplasm), encoded by zntA.
- Co2+ [periplasm] + 0.282959 prot_pool [cytosol] => Co2+ [cytosol]. Cobalt transport in via permease (no H+), encoded by zupT or corA.
- Co2+ [cytosol] + H+ [periplasm] + 0.351784 prot_pool [cytosol] => Co2+ [periplasm] + H+ [cytosol]. Cobalt (Co+2) transport out via proton antiport (periplasm), encoded by zitB or fieF.
- ATP [cytosol] + H2O [cytosol] + Potassium [periplasm] + 0.481444 prot_pool [cytosol] => ADP [cytosol] + H+ [cytosol] + Potassium [cytosol] + Phosphate [cytosol]. Potassium ABC transporter (periplasm) (EC 3.6.3.10, 3.6.3.12), encoded by (kdpA and kdpB and kdpC) or (kdpA and kdpC and kdpB and kdpF).
- H+ [periplasm] + Potassium [cytosol] + 0.418462 prot_pool [cytosol] => H+ [cytosol] + Potassium [periplasm]. Potassium transport out via proton antiport (periplasm), encoded by kefB or kefC or chaA or mdfA.
- H+ [periplasm] + Potassium [periplasm] + 0.492126 prot_pool [cytosol] => H+ [cytosol] + Potassium [cytosol]. Potassium transport in via proton symport (periplasm), encoded by (trkH and sapD and trkA) or kch or (sapD and trkG and trkA) or kup.
- 2 H+ [cytosol] + Magnesium [periplasm] => 2 H+ [periplasm] + Magnesium [cytosol]. Magnesium (Mg+2) transport in/out via proton antiport (periplasm), no gene assigned.
- 2 H+ [periplasm] + Magnesium [cytosol] => 2 H+ [cytosol] + Magnesium [periplasm]. Magnesium (Mg+2) transport in/out via proton antiport (periplasm) (reversible), no gene assigned.
- Magnesium [periplasm] => Magnesium [cytosol]. Magnesium (+2) transport in via diffusion, encoded by corA.
- ATP [cytosol] + H2O [cytosol] + Magnesium [periplasm] + 130.481 prot_pool [cytosol] => ADP [cytosol] + H+ [cytosol] + Magnesium [cytosol] + Phosphate [cytosol]. Magnesium (Mg+2) ABC transporter (ubtake, periplasm) (EC 3.6.3.2), encoded by mgtA.
- H+ [periplasm] + Manganese [cytosol] + 0.351784 prot_pool [cytosol] => H+ [cytosol] + Manganese [periplasm]. Manganese (Mn+2) transport out via proton antiport (periplasm), encoded by fieF or zitB.
- Manganese [periplasm] + 0.282959 prot_pool [cytosol] => Manganese [cytosol]. Manganese transport in via permease (no H+), encoded by zupT.
- ATP [cytosol] + H2O [cytosol] + Nickel [cytosol] + 1.39089 prot_pool [cytosol] => ADP [cytosol] + H+ [cytosol] + Nickel [periplasm] + Phosphate [cytosol]. Nickle (Ni+2) ABC transporter (periplasm) (EC 3.6.3.24), encoded by zntA.
- Nickel [periplasm] + 0.390919 prot_pool [cytosol] => Nickel [cytosol]. Nickel (+2) transport in via permease (no H+), encoded by corA.
- H+ [periplasm] + Nickel [cytosol] + 0.351784 prot_pool [cytosol] => H+ [cytosol] + Nickel [periplasm]. Nickle (Ni+2) transport out via proton antiport (periplasm), encoded by fieF or zitB.
- ATP [cytosol] + H2O [cytosol] + Nickel [periplasm] + 1.3979 prot_pool [cytosol] => ADP [cytosol] + H+ [cytosol] + Nickel [cytosol] + Phosphate [cytosol]. Nickel transport via ABC system (uptake, periplasm) (EC 3.6.3.24), encoded by (nikE and nikA and nikD and nikB and nikC) or mgtA.
- H+ [periplasm] + Nitrite [periplasm] + 0.30516 prot_pool [cytosol] => H+ [cytosol] + Nitrite [cytosol]. Nitrite transport in via proton symport, reversible (periplasm), encoded by narK or nirC.
- H+ [cytosol] + Nitrite [cytosol] + 0.30516 prot_pool [cytosol] => H+ [periplasm] + Nitrite [periplasm]. Nitrite transport in via proton symport, reversible (periplasm) (reversible), encoded by narK or nirC.
- Nitrite [cytosol] + Nitrate [periplasm] + 0.530908 prot_pool [cytosol] => Nitrite [periplasm] + Nitrate [cytosol]. Nitrate transport in via nitrite antiport (periplasm), encoded by narK or narU.
- ATP [cytosol] + H2O [cytosol] + Zinc [cytosol] + 0.0711481 prot_pool [cytosol] => ADP [cytosol] + H+ [cytosol] + Phosphate [cytosol] + Zinc [periplasm]. Zinc (Zn+2) ABC transporter, efflux (periplasm) (EC 3.6.3.5), encoded by zntA.
- Zinc [periplasm] + 0.282959 prot_pool [cytosol] => Zinc [cytosol]. Zinc transport in via permease (no H+), encoded by zupT.
- H+ [periplasm] + Zinc [cytosol] + 0.351784 prot_pool [cytosol] => H+ [cytosol] + Zinc [periplasm]. Zinc (Zn+2) transport out via proton antiport (periplasm), encoded by fieF or zitB.
- ATP [cytosol] + H2O [cytosol] + Zinc [periplasm] + 0.134231 prot_pool [cytosol] => ADP [cytosol] + H+ [cytosol] + Phosphate [cytosol] + Zinc [cytosol]. Zinc (Zn+2) transport via ABC system (periplasm) (EC 3.6.3.5), encoded by znuB and znuC and znuA.

Subsystem: Inorganic Ion Transport and Metabolism